genome-scale metabolic model for Pseudomonas aeruginosa PAO1 (medeirosfilho1/Integration-paeruginosa): Purine de novo biosynthesis
Organism: Pseudomonas aeruginosa PAO1
21 reactions and 21 genes.

reaction | equation | compartment | EC | gene rule | PMID
5-Phosphoribosylamine:pyrophosphate phosphoribosyltransferase | H2O + L-Glutamine + PRPP -> PPi + L-Glutamate + 5-Phosphoribosylamine | cytosol | 2.4.2.14 | purF | -
5-Phospho-D-ribosylamine:glycine ligase (ADP-forming) | ATP + Glycine + 5-Phosphoribosylamine <-> ADP + Phosphate + H+ + GAR | cytosol | 6.3.4.13 | purD | -
10-Formyltetrahydrofolate:5'-phosphoribosylglycinamide | H+ + Tetrahydrofolate + N-Formyl-GAR <-> 10-Formyltetrahydrofolate + GAR | cytosol | 2.1.2.2 | (purN) or (purT) | -
10-Formyltetrahydrofolate:5'-phosphoribosyl-5-amino-4- | Tetrahydrofolate + FAICAR <-> 10-Formyltetrahydrofolate + AICAR | cytosol | 2.1.2.3 | purH | -
1-(5'-Phosphoribosyl)-5-amino-4-(N-succinocarboxamide)-imidazole | Fumarate + AICAR <-> SAICAR | cytosol | 4.3.2.2 | (purB) or (PA3516) or (PA3517) | -
1-(5-Phosphoribosyl)-5-amino-4-carboxyimidazole:L-aspartate ligase | ATP + L-Aspartate + 5'-Phosphoribosyl-4-carboxy-5-aminoimidazole <-> ADP + Phosphate + 2 H+ + SAICAR | cytosol | 6.3.2.6 | purC | -
glycinamide ribonucleotide transformylase | ATP + Formate + GAR -> ADP + Phosphate + H+ + N-Formyl-GAR | cytosol | 2.1.2.- | purT | -
5'-Phosphoribosylformylglycinamide:L-glutamine amido-ligase | H2O + ATP + L-Glutamine + N-Formyl-GAR -> ADP + Phosphate + L-Glutamate + H+ + 5'-Phosphoribosylformylglycinamidine | cytosol | 6.3.5.3 | purL | -
2-(Formamido)-N1-(5-phosphoribosyl)acetamidine cyclo-ligase | ATP + 5'-Phosphoribosylformylglycinamidine -> ADP + Phosphate + H+ + AIR | cytosol | 6.3.3.1 | purM | -
1-(5-Phospho-D-ribosyl)-5-amino-4-imidazolecarboxylate carboxy-lyase | CO2 + AIR <-> H+ + 5'-Phosphoribosyl-4-carboxy-5-aminoimidazole | cytosol | 4.1.1.21 | purK and purE | -
NCAIR synthetase and NCAIR mutase | ATP + H2CO3 + AIR -> ADP + Phosphate + H+ + 5'-Phosphoribosyl-4-carboxy-5-aminoimidazole | cytosol | - | purK and purE | -
phosphoribosylaminoimidazole carboxylase (ATP-dependent) | H2O + ATP + CO2 + AIR -> ADP + Phosphate + 2 H+ + 5'-Phosphoribosyl-4-carboxy-5-aminoimidazole | cytosol | - | purK and purE | -
N6-(1,2-Dicarboxyethyl)AMP AMP-lyase | AMP + Fumarate <-> Adenylosuccinate | cytosol | 4.3.2.2 | (purB) or (PA3516) or (PA3517) | -
IMP 1,2-hydrolase (decyclizing) | H2O + IMP <-> FAICAR | cytosol | 2.1.2.3, 3.5.4.10 | purH | -
IMP:NAD+ oxidoreductase | H2O + NAD + IMP -> NADH + H+ + XMP | cytosol | 1.1.1.205 | guaB | -
Xanthosine-5'-phosphate:L-glutamine amido-ligase (AMP-forming) | H2O + ATP + L-Glutamine + XMP -> PPi + AMP + L-Glutamate + H+ + GMP | cytosol | 6.3.5.2 | (PA1742) or (guaA) | -
IMP:L-aspartate ligase (GDP-forming) | GTP + L-Aspartate + IMP -> Phosphate + GDP + 2 H+ + Adenylosuccinate | cytosol | 6.3.4.4 | purA | -
Ribonucleotide reductase: ADP | ADP + trdrd -> H2O + dADP + trdox | cytosol | 1.17.4.1 | (nrdB and nrdA) or (nrdB and nrdJa) | -
Ribonucleotide reductase: ATP | ATP + trdrd -> H2O + dATP + trdox | cytosol | 1.17.4.2 | nrdD | -
Ribonucleotide reductase: GDP | GDP + trdrd -> H2O + dGDP + trdox | cytosol | 1.17.4.1 | (nrdB and nrdA) or (nrdB and nrdJa) | -
Ribonucleotide reductase: GTP | GTP + trdrd -> H2O + dGTP + trdox | cytosol | 1.17.4.2 | nrdD | -

Genes: purF, purB, PA3516, PA3517, purH, guaB, purA, PA1742, guaA, purD, purM, purK, purE, purN, purT, purL, purC, nrdB, nrdA, nrdJa, nrdD